One subsystem of AGORA2 Salmonella enterica subsp enterica serovar Agona str 35 H 08, a genome-scale metabolic model of Salmonella enterica subsp enterica serovar Agona str 35 H 08, version 2.01: 206 reactions and 68 genes (part 2 of 2).

105. anteisoheptadecanoyl-phosphatidylserine decarboxylase, EC 4.1.1.65
   H+ + Phosphatidylserine (14-methyl-hexadecanoyl, anteiso-C17) → CO2 + Phosphatidylethanolamine (14-methyl-hexadecanoyl, anteiso-C17)  (cytosol)
   Genes: SA35_RS14005

106. isotetradecanoyl-glycerol-3-phosphate O-acyltransferase, EC 2.3.1.15
   Glycerol 3-phosphate + H+ + fa1coa,Iso-C14:0 CoA Isotetradecanoyl-CoA → 1-isotetradecanoyl-sn-glycerol 3-phosphate (12-methyl-tridecanoyl, iso-C14) + CoA  (cytosol)
   Genes: (SA35_RS19235 or WP_001272784.1) or (SA35_RS27190 and SA35_RS10375)

107. isotetradecanoyl-1-acylglycerol-3-phosphate O-acyltransferase, EC 2.3.1.51
   1-isotetradecanoyl-sn-glycerol 3-phosphate (12-methyl-tridecanoyl, iso-C14) + fa1coa,Iso-C14:0 CoA Isotetradecanoyl-CoA → CoA + H+ + 1,2-diisotetradecanoyl-sn-glycerol 3-phosphate (12-methyl-tridecanoyl, iso-C14)  (cytosol)
   Genes: WP_000965730.1 or SA35_RS09245

108. isotetradecanoyl-phosphatidate cytidylyltransferase, EC 2.7.7.41
   CTP + H+ + 1,2-diisotetradecanoyl-sn-glycerol 3-phosphate (12-methyl-tridecanoyl, iso-C14) → CDP-1,2-diisotetradecanoylglycerol (12-methyl-tridecanoyl, iso-C14) + Diphosphate  (cytosol)
   Genes: SA35_RS27570 or WP_000922422.1

109. isotetradecanoyl-CDPdiacylglycerolsn-glycerol-3-phosphate 3-phosphatidyltransferase, EC 2.7.8.5
   CDP-1,2-diisotetradecanoylglycerol (12-methyl-tridecanoyl, iso-C14) + Glycerol 3-phosphate → CMP + H+ + Phosphatidylglycerophosphate (12-methyltridecanoyl, iso-C14)  (cytosol)
   Genes: SA35_RS16985 or WP_001160192.1

110. isotetradecanoyl-Phosphatidylglycerophosphate phosphohydrolase, EC 3.1.3.27
   H2O + Phosphatidylglycerophosphate (12-methyltridecanoyl, iso-C14) → Phosphatidylglycerol (12-methyltridecanoyl, iso-C14) + phosphate  (cytosol)
   Genes: (SA35_RS12070 or WP_000154063.1) or (WP_000948651.1 or SA35_RS24110)

111. isotetradecanoyl-CDPdiacylglycerol-serine O-phosphatidyltransferase, EC 2.7.8.8
   CDP-1,2-diisotetradecanoylglycerol (12-methyl-tridecanoyl, iso-C14) + L-serine → CMP + H+ + Phosphatidylserine (12-methyl-tridecanoyl, iso-C14)  (cytosol)
   Genes: SA35_RS16310

112. isotetradecanoyl-phosphatidylserine decarboxylase, EC 4.1.1.65
   H+ + Phosphatidylserine (12-methyl-tridecanoyl, iso-C14) → CO2 + Phosphatidylethanolamine (12-methyl-tridecanoyl, iso-C14)  (cytosol)
   Genes: SA35_RS14005

113. isopentadecanoyl-glycerol-3-phosphate O-acyltransferase, EC 2.3.1.15
   Glycerol 3-phosphate + H+ + fa3coa,Iso-C15:0 CoA Isopentadecanoyl-CoA → 1-isopentadecanoyl-sn-glycerol 3-phosphate (13-methyl-tetradecanoyl, iso-C15) + CoA  (cytosol)
   Genes: (WP_001272784.1 or SA35_RS19235) or (SA35_RS10375 and SA35_RS27190)

114. isopentadecanoyl-1-acylglycerol-3-phosphate O-acyltransferase, EC 2.3.1.51
   1-isopentadecanoyl-sn-glycerol 3-phosphate (13-methyl-tetradecanoyl, iso-C15) + fa3coa,Iso-C15:0 CoA Isopentadecanoyl-CoA → CoA + H+ + 1,2-diisopentadecanoyl-sn-glycerol 3-phosphate (13-methyl-tetradecanoyl, iso-C15)  (cytosol)
   Genes: SA35_RS09245 or WP_000965730.1

115. isopentadecanoyl-phosphatidate cytidylyltransferase, EC 2.7.7.41
   CTP + H+ + 1,2-diisopentadecanoyl-sn-glycerol 3-phosphate (13-methyl-tetradecanoyl, iso-C15) → CDP-1,2-diisopentadecanoylglycerol (13-methyl-tetradecanoyl, iso-C15) + Diphosphate  (cytosol)
   Genes: WP_000922422.1 or SA35_RS27570

116. isopentadecanoyl-CDPdiacylglycerolsn-glycerol-3-phosphate 3-phosphatidyltransferase, EC 2.7.8.5
   CDP-1,2-diisopentadecanoylglycerol (13-methyl-tetradecanoyl, iso-C15) + Glycerol 3-phosphate → CMP + H+ + Phosphatidylglycerophosphate (13-methyltetradecanoyl, iso-C15)  (cytosol)
   Genes: WP_001160192.1 or SA35_RS16985

117. isopentadecanoyl-Phosphatidylglycerophosphate phosphohydrolase, EC 3.1.3.27
   H2O + Phosphatidylglycerophosphate (13-methyltetradecanoyl, iso-C15) → Phosphatidylglycerol (13-methyltetradecanoyl, iso-C15) + phosphate  (cytosol)
   Genes: (SA35_RS12070 or WP_000154063.1) or (WP_000948651.1 or SA35_RS24110)

118. isopentadecanoyl-CDPdiacylglycerol-serine O-phosphatidyltransferase, EC 2.7.8.8
   CDP-1,2-diisopentadecanoylglycerol (13-methyl-tetradecanoyl, iso-C15) + L-serine → CMP + H+ + Phosphatidylserine (13-methyl-tetradecanoyl, iso-C15)  (cytosol)
   Genes: SA35_RS16310

119. isopentadecanoyl-phosphatidylserine decarboxylase, EC 4.1.1.65
   H+ + Phosphatidylserine (13-methyl-tetradecanoyl, iso-C15) → CO2 + Phosphatidylethanolamine (13-methyl-tetradecanoyl, iso-C15)  (cytosol)
   Genes: SA35_RS14005

120. isohexadecanoyl-glycerol-3-phosphate O-acyltransferase, EC 2.3.1.15
   Glycerol 3-phosphate + H+ + fa6coa,Iso-C16:0 CoA Isohexadecanoyl-CoA → 1-isohexadecanoyl-sn-glycerol 3-phosphate (14-methyl-pentadecanoyl, iso-C16) + CoA  (cytosol)
   Genes: (SA35_RS19235 or WP_001272784.1) or (SA35_RS10375 and SA35_RS27190)

121. isohexadecanoyl-1-acylglycerol-3-phosphate O-acyltransferase, EC 2.3.1.51
   1-isohexadecanoyl-sn-glycerol 3-phosphate (14-methyl-pentadecanoyl, iso-C16) + fa6coa,Iso-C16:0 CoA Isohexadecanoyl-CoA → CoA + H+ + 1,2-diisohexadecanoyl-sn-glycerol 3-phosphate (14-methyl-pentadecanoyl, iso-C16)  (cytosol)
   Genes: SA35_RS09245 or WP_000965730.1

122. isohexadecanoyl-phosphatidate cytidylyltransferase, EC 2.7.7.41
   CTP + H+ + 1,2-diisohexadecanoyl-sn-glycerol 3-phosphate (14-methyl-pentadecanoyl, iso-C16) → CDP-1,2-diisohexadecanoylglycerol (14-methyl-pentadecanoyl, iso-C16) + Diphosphate  (cytosol)
   Genes: SA35_RS27570 or WP_000922422.1

123. isohexadecanoyl-CDPdiacylglycerolsn-glycerol-3-phosphate 3-phosphatidyltransferase, EC 2.7.8.5
   CDP-1,2-diisohexadecanoylglycerol (14-methyl-pentadecanoyl, iso-C16) + Glycerol 3-phosphate → CMP + H+ + Phosphatidylglycerophosphate (14-methylpentadecanoyl, iso-C16)  (cytosol)
   Genes: SA35_RS16985 or WP_001160192.1

124. isohexadecanoyl-Phosphatidylglycerophosphate phosphohydrolase, EC 3.1.3.27
   H2O + Phosphatidylglycerophosphate (14-methylpentadecanoyl, iso-C16) → Phosphatidylglycerol (14-methylpentadecanoyl, iso-C16) + phosphate  (cytosol)
   Genes: (SA35_RS12070 or WP_000154063.1) or (WP_000948651.1 or SA35_RS24110)

125. isohexadecanoyl-CDPdiacylglycerol-serine O-phosphatidyltransferase, EC 2.7.8.8
   CDP-1,2-diisohexadecanoylglycerol (14-methyl-pentadecanoyl, iso-C16) + L-serine → CMP + H+ + Phosphatidylserine (14-methyl-pentadecanoyl, iso-C16)  (cytosol)
   Genes: SA35_RS16310

126. isohexadecanoyl-phosphatidylserine decarboxylase, EC 4.1.1.65
   H+ + Phosphatidylserine (14-methyl-pentadecanoyl, iso-C16) → CO2 + Phosphatidylethanolamine (14-methyl-pentadecanoyl, iso-C16)  (cytosol)
   Genes: SA35_RS14005

127. isoheptadecanoyl-glycerol-3-phosphate O-acyltransferase, EC 2.3.1.15
   Glycerol 3-phosphate + fa11coa, Iso-C17:0 CoA Isoheptadecanoyl-CoA → 1-isoheptadecanoyl-sn-glycerol 3-phosphate (15-methyl-hexadecanoyl, iso-C17) + CoA  (cytosol)
   Genes: (WP_001272784.1 or SA35_RS19235) or (SA35_RS27190 and SA35_RS10375)

128. isoheptadecanoyl-1-acylglycerol-3-phosphate O-acyltransferase, EC 2.3.1.51
   1-isoheptadecanoyl-sn-glycerol 3-phosphate (15-methyl-hexadecanoyl, iso-C17) + fa11coa, Iso-C17:0 CoA Isoheptadecanoyl-CoA → CoA + 1,2-diisoheptadecanoyl-sn-glycerol 3-phosphate (15-methyl-hexadecanoyl, iso-C17)  (cytosol)
   Genes: WP_000965730.1 or SA35_RS09245

129. isoheptadecanoyl-phosphatidate cytidylyltransferase, EC 2.7.7.41
   CTP + H+ + 1,2-diisoheptadecanoyl-sn-glycerol 3-phosphate (15-methyl-hexadecanoyl, iso-C17) → CDP-1,2-diisoheptadecanoylglycerol (15-methyl-hexadecanoyl, iso-C17) + Diphosphate  (cytosol)
   Genes: WP_000922422.1 or SA35_RS27570

130. isoheptadecanoyl-CDPdiacylglycerolsn-glycerol-3-phosphate 3-phosphatidyltransferase, EC 2.7.8.5
   CDP-1,2-diisoheptadecanoylglycerol (15-methyl-hexadecanoyl, iso-C17) + Glycerol 3-phosphate → CMP + H+ + Phosphatidylglycerophosphate (15-methyl-hexadecanoyl, iso-C17)  (cytosol)
   Genes: SA35_RS16985 or WP_001160192.1

131. isoheptadecanoyl-Phosphatidylglycerophosphate phosphohydrolase, EC 3.1.3.27
   H2O + Phosphatidylglycerophosphate (15-methyl-hexadecanoyl, iso-C17) → Phosphatidylglycerol (15-methyl-hexadecanoyl, iso-C17) + phosphate  (cytosol)
   Genes: (SA35_RS12070 or WP_000154063.1) or (SA35_RS24110 or WP_000948651.1)

132. isoheptadecanoyl-CDPdiacylglycerol-serine O-phosphatidyltransferase, EC 2.7.8.8
   CDP-1,2-diisoheptadecanoylglycerol (15-methyl-hexadecanoyl, iso-C17) + L-serine → CMP + H+ + Phosphatidylserine (15-methyl-hexadecanoyl, iso-C17)  (cytosol)
   Genes: SA35_RS16310

133. isoheptadecanoyl-phosphatidylserine decarboxylase, EC 4.1.1.65
   H+ + Phosphatidylserine (15-methyl-hexadecanoyl, iso-C17) → CO2 + Phosphatidylethanolamine (15-methyl-hexadecanoyl, iso-C17)  (cytosol)
   Genes: SA35_RS14005

134. Glycerol-3-Phosphate Dehydrogenase (NAD), EC 1.1.1.94
   Glycerol 3-phosphate + NAD+ ⇌ Dihydroxyacetone phosphate + H+ + NADH  (cytosol)
   Genes: SA35_RS24365 or SA35_RS24365

135. Alkaline Phosphatase, EC 3.1.3.1
   Dihydroxyacetone phosphate + H2O → glycerone + phosphate  (cytosol)
   Genes: WP_000985574.1 or WP_000217910.1

136. Acyl-CoA:glycerone-phosphate O-acyltransferase
   Acyl coenzyme A + Dihydroxyacetone phosphate ⇌ 1-acylglycerone 3-phosphate(2-) + CoA + H+  (cytosol)
   Genes: WP_001122767.1 or SA35_RS19505

137. glycerol-3-phosphate dehydrogenase (NADP), EC 1.1.1.94
   Glycerol 3-phosphate + NADP+ → Dihydroxyacetone phosphate + H+ + NADPH  (cytosol)
   Genes: SA35_RS24365 or SA35_RS24365

138. glycerol-3-phosphate dehydrogenase (ubiquinone-8), EC 1.1.99.5
   Glycerol 3-phosphate + Ubiquinone-8 → Dihydroxyacetone phosphate + Ubiquinol-8  (cytosol)
   Genes: WP_000448178.1

139. glycerol-3-phosphate dehydrogenase (menaquinone-8), EC 1.1.99.5
   Glycerol 3-phosphate + Menaquinone 8 → Dihydroxyacetone phosphate + Menaquinol 8  (cytosol)
   Genes: SA35_RS14885 or (SA35_RS16485 and (SA35_RS16480 or WP_000667161.1))

140. glycerol-3-phosphate dehydrogenase (demethylmenaquinone-8), EC 1.1.99.5
   2-Demethylmenaquinone 8 + Glycerol 3-phosphate → 2-Demethylmenaquinol 8 + Dihydroxyacetone phosphate  (cytosol)
   Genes: SA35_RS14885 or (SA35_RS16485 and (SA35_RS16480 or WP_000667161.1))

141. glycerol 3 phosphate dehydrogenase FAD irreversible
   FAD + Glycerol 3-phosphate → Dihydroxyacetone phosphate + FADH2  (cytosol)
   Genes: (WP_000667161.1 or SA35_RS16480) or SA35_RS14885 or SA35_RS16485 or WP_000448178.1

142. Phosphatidylserine syntase (n-C14:0), EC 2.7.8.8
   CDP-1,2-ditetradecanoylglycerol + L-serine → CMP + H+ + phosphatidylserine (ditetradecanoyl, n-C14:0)  (cytosol)
   Genes: SA35_RS16310

143. Phosphatidylserine decarboxylase (n-C14:0), EC 4.1.1.65
   H+ + phosphatidylserine (ditetradecanoyl, n-C14:0) → CO2 + phosphatidylethanolamine (ditetradecanoyl, n-C14:0)  (cytosol)
   Genes: SA35_RS14005

144. N-Acyl-L-amino-acid amidohydrolase
   N-Acyl-L-amino acid + H2O ⇌ R total + H+ + L-2-Amino acid  (cytosol)
   Genes: WP_001277822.1

145. CDP-choline:1-alkyl-2-acetylglycerol cholinephosphotransferase
   1-Alkyl-2-acetyl-sn-glycerol + CDPcholine ⇌ 2-Acetyl-1-alkyl-sn-glycero-3-phosphocholine + CMP + H+  (cytosol)
   Genes: WP_000052221.1

146. 6-carboxyhexanoate-CoA ligase, EC 6.2.1.14
   ATP + CoA + Pimelate → AMP + Pimeloyl-CoA + Diphosphate  (cytosol)

147. diacylglycerol kinase (n-C12:0), EC 2.7.1.107
   1,2-Diacyl-sn-glycerol (didodecanoyl, n-C12:0) + ATP → ADP + H+ + 1,2-didodecanoyl-sn-glycerol 3-phosphate  (cytosol)
   Genes: WP_000002900.1 or SA35_RS19230

148. diacylglycerol kinase (n-C14:0), EC 2.7.1.107
   1,2-Diacyl-sn-glycerol (ditetradecanoyl, n-C14:0) + ATP → ADP + H+ + 1,2-ditetradecanoyl-sn-glycerol 3-phosphate  (cytosol)
   Genes: SA35_RS19230 or WP_000002900.1

149. diacylglycerol kinase (n-C14:1), EC 2.7.1.107
   1,2-Diacyl-sn-glycerol (ditetradec-7-enoyl, n-C14:1) + ATP → ADP + H+ + 1,2-ditetradec-7-enoyl-sn-glycerol 3-phosphate  (cytosol)
   Genes: SA35_RS19230 or WP_000002900.1

150. diacylglycerol kinase (n-C16:0), EC 2.7.1.107
   1,2-Diacyl-sn-glycerol (dihexadecanoyl, n-C16:0) + ATP → ADP + H+ + 1,2-dihexadecanoyl-sn-glycerol 3-phosphate  (cytosol)
   Genes: WP_000002900.1 or SA35_RS19230

151. diacylglycerol kinase (n-C16:1), EC 2.7.1.107
   1,2-Diacyl-sn-glycerol (dihexadec-9-enoyl, n-C16:1) + ATP → ADP + H+ + 1,2-dihexadec-9-enoyl-sn-glycerol 3-phosphate  (cytosol)
   Genes: SA35_RS19230 or WP_000002900.1

152. diacylglycerol kinase (n-C18:0), EC 2.7.1.107
   1,2-Diacyl-sn-glycerol (dioctadecanoyl, n-C18:0) + ATP → ADP + H+ + 1,2-dioctadecanoyl-sn-glycerol 3-phosphate  (cytosol)
   Genes: WP_000002900.1 or SA35_RS19230

153. diacylglycerol kinase (n-C18:1), EC 2.7.1.107
   1,2-Diacyl-sn-glycerol (dioctadec-11-enoyl, n-C18:1) + ATP → ADP + H+ + 1,2-dioctadec-11-enoyl-sn-glycerol 3-phosphate  (cytosol)
   Genes: WP_000002900.1 or SA35_RS19230

154. Ethanolamine-Phosphate Cytidylyltransferase, EC 2.7.7.14
   (2-Aminoethyl)phosphonate + CTP + H+ → CMP-2-aminoethylphosphonate + Diphosphate  (cytosol)
   Genes: SA35_RS13125

155. Glycerophosphodiester Phosphodiesterase (Glycerophosphocholine), EC 3.1.4.2, 3.1.4.46
   sn-Glycero-3-phosphocholine + H2O → Choline + Glycerol 3-phosphate + H+  (cytosol)
   Genes: (WP_000858952.1 or WP_000073548.1 or SA35_RS15015) or SA35_RS16495

156. Choline dehydrogenase (NADP)
   Choline + NADP+ ⇌ betaine aldehyde + H+ + NADPH  (cytosol)
   Genes: SA35_RS24300 or WP_000864936.1 or WP_000152567.1 or SA35_RS13345 or SA35_RS23390

157. Phosphatidylcholine:Sterol O-Acyltransferase, EC 2.3.1.43
   cholesterol + Phosphatidylcholine → lysophosphatidylcholine + cholesterol ester  (cytosol)
   Genes: WP_000118931.1 or SA35_RS26950

158. Lysolecithin 2,3-acylmutase
   2-Acyl-Sn-Glycero-3-Phosphocholine ⇌ lysophosphatidylcholine  (cytosol)
   Genes: WP_000071169.1 or SA35_RS15610

159. anteisoheptadecanoyl-Diacylglycerol kinase, EC 2.7.1.107
   1,2-Dianteisoheptadecanoyl-sn-glycerol + ATP → ADP + H+ + 1,2-dianteisoheptadecanoyl-sn-glycerol 3-phosphate (14-methyl-hexadecanoyl, anteiso-C17)  (cytosol)
   Genes: SA35_RS19230 or WP_000002900.1

160. anteisopentadecanoyl-Diacylglycerol kinase, EC 2.7.1.107
   1,2-Dianteisopentadecanoyl-sn-glycerol + ATP → ADP + H+ + 1,2-dianteisopentadecanoyl-sn-glycerol 3-phosphate (12-methyl-tetradecanoyl, anteiso-C15)  (cytosol)
   Genes: SA35_RS19230 or WP_000002900.1

161. isoheptadecanoyl-Diacylglycerol kinase, EC 2.7.1.107
   1,2-Diisoheptadecanoyl-sn-glycerol + ATP → ADP + H+ + 1,2-diisoheptadecanoyl-sn-glycerol 3-phosphate (15-methyl-hexadecanoyl, iso-C17)  (cytosol)
   Genes: SA35_RS19230 or WP_000002900.1

162. isohexadecanoyl-Diacylglycerol kinase, EC 2.7.1.107
   1,2-Diisohexadecanoyl-sn-glycerol + ATP → ADP + H+ + 1,2-diisohexadecanoyl-sn-glycerol 3-phosphate (14-methyl-pentadecanoyl, iso-C16)  (cytosol)
   Genes: WP_000002900.1 or SA35_RS19230

163. isopentadecanoyl-Diacylglycerol kinase, EC 2.7.1.107
   1,2-Diisopentadecanoyl-sn-glycerol + ATP → ADP + H+ + 1,2-diisopentadecanoyl-sn-glycerol 3-phosphate (13-methyl-tetradecanoyl, iso-C15)  (cytosol)
   Genes: SA35_RS19230 or WP_000002900.1

164. isotetradecanoyl-Diacylglycerol kinase, EC 2.7.1.107
   1,2-Diisotetradecanoyl-sn-glycerol + ATP → ADP + H+ + 1,2-diisotetradecanoyl-sn-glycerol 3-phosphate (12-methyl-tridecanoyl, iso-C14)  (cytosol)
   Genes: WP_000002900.1 or SA35_RS19230

165. Lysophospholipase L1 (2-acylglycerophosphoethanolamine, n-C12:0), EC 3.1.1.5
   1-Acyl-sn-glycero-3-phosphoethanolamine (n-C12:0) + H2O → laurate + sn-Glycero-3-phosphoethanolamine + H+  (cytosol)
   Genes: SA35_RS26150 or WP_000487685.1

166. Glycerophosphodiester phosphodiesterase (Glycerophosphoethanolamine), EC 3.1.4.46
   sn-Glycero-3-phosphoethanolamine + H2O → Ethanolamine + Glycerol 3-phosphate + H+  (cytosol)
   Genes: (WP_000858952.1 or WP_000073548.1 or SA35_RS15015) or SA35_RS16495

167. Lysophospholipase L1 (2-acylglycerophosphoethanolamine, n-C14:0), EC 3.1.1.5
   1-Acyl-sn-glycero-3-phosphoethanolamine (n-C14:0) + H2O → sn-Glycero-3-phosphoethanolamine + H+ + tetradecanoate (n-C14:0)  (cytosol)
   Genes: SA35_RS26150 or WP_000487685.1

168. Lysophospholipase L1 (2-acylglycerophosphoethanolamine, n-C14:1), EC 3.1.1.5
   1-Acyl-sn-glycero-3-phosphoethanolamine (n-C14:1) + H2O → sn-Glycero-3-phosphoethanolamine + H+ + tetradecenoate (n-C14:1)  (cytosol)
   Genes: SA35_RS26150 or WP_000487685.1

169. Lysophospholipase L1 (2-acylglycerophosphoethanolamine, n-C16:0), EC 3.1.1.5
   1-Acyl-sn-glycero-3-phosphoethanolamine (n-C16:0) + H2O → sn-Glycero-3-phosphoethanolamine + H+ + Hexadecanoate (n-C16:0)  (cytosol)
   Genes: WP_000487685.1 or SA35_RS26150

170. Lysophospholipase L1 (2-acylglycerophosphoethanolamine, n-C16:1), EC 3.1.1.5
   1-Acyl-sn-glycero-3-phosphoethanolamine (n-C16:1) + H2O → sn-Glycero-3-phosphoethanolamine + H+ + Hexadecenoate (n-C16:1)  (cytosol)
   Genes: WP_000487685.1 or SA35_RS26150

171. Lysophospholipase L1 (2-acylglycerophosphoethanolamine, n-C18:0), EC 3.1.1.5
   1-Acyl-sn-glycero-3-phosphoethanolamine (n-C18:0) + H2O → sn-Glycero-3-phosphoethanolamine + H+ + octadecanoate (n-C18:0)  (cytosol)
   Genes: SA35_RS26150 or WP_000487685.1

172. Lysophospholipase L1 (2-acylglycerophosphoethanolamine, n-C18:1), EC 3.1.1.5
   1-Acyl-sn-glycero-3-phosphoethanolamine (n-C18:1) + H2O → sn-Glycero-3-phosphoethanolamine + H+ + octadecenoate (n-C18:1)  (cytosol)
   Genes: SA35_RS26150 or WP_000487685.1

173. Lysophospholipase L1 (2-acylglycerophosphoglycerol, n-C12:0), EC 3.1.1.5
   1-Acyl-sn-glycero-3-phosphoglycerol (n-C12:0) + H2O → laurate + Glycerophosphoglycerol + H+  (cytosol)
   Genes: SA35_RS26150 or WP_000487685.1

174. Glycerophosphodiester phosphodiesterase (Glycerophosphoglycerol), EC 3.1.4.46
   Glycerophosphoglycerol + H2O → Glycerol 3-phosphate + Glycerol + H+  (cytosol)
   Genes: (SA35_RS15015 or WP_000858952.1 or WP_000073548.1) or SA35_RS16495

175. Lysophospholipase L1 (2-acylglycerophosphoglycerol, n-C14:0), EC 3.1.1.5
   1-Acyl-sn-glycero-3-phosphoglycerol (n-C14:0) + H2O → Glycerophosphoglycerol + H+ + tetradecanoate (n-C14:0)  (cytosol)
   Genes: WP_000487685.1 or SA35_RS26150

176. Lysophospholipase L1 (2-acylglycerophosphoglycerol, n-C14:1), EC 3.1.1.5
   1-Acyl-sn-glycero-3-phosphoglycerol (n-C14:1) + H2O → Glycerophosphoglycerol + H+ + tetradecenoate (n-C14:1)  (cytosol)
   Genes: WP_000487685.1 or SA35_RS26150

177. Lysophospholipase L1 (2-acylglycerophosphoglycerol, n-C16:0), EC 3.1.1.5
   1-Acyl-sn-glycero-3-phosphoglycerol (n-C16:0) + H2O → Glycerophosphoglycerol + H+ + Hexadecanoate (n-C16:0)  (cytosol)
   Genes: WP_000487685.1 or SA35_RS26150

178. Lysophospholipase L1 (2-acylglycerophosphoglycerol, n-C16:1), EC 3.1.1.5
   1-Acyl-sn-glycero-3-phosphoglycerol (n-C16:1) + H2O → Glycerophosphoglycerol + H+ + Hexadecenoate (n-C16:1)  (cytosol)
   Genes: WP_000487685.1 or SA35_RS26150

179. Lysophospholipase L1 (2-acylglycerophosphoglycerol, n-C18:0), EC 3.1.1.5
   1-Acyl-sn-glycero-3-phosphoglycerol (n-C18:0) + H2O → Glycerophosphoglycerol + H+ + octadecanoate (n-C18:0)  (cytosol)
   Genes: WP_000487685.1 or SA35_RS26150

180. Lysophospholipase L1 (2-acylglycerophosphoglycerol, n-C18:1), EC 3.1.1.5
   1-Acyl-sn-glycero-3-phosphoglycerol (n-C18:1) + H2O → Glycerophosphoglycerol + H+ + octadecenoate (n-C18:1)  (cytosol)
   Genes: SA35_RS26150 or WP_000487685.1

181. Lysophospholipase L2 (2-acylglycerophosphotidate, n-C12:0), EC 3.1.1.5
   2-dodecanoyl-sn-glycerol 3-phosphate + H2O → laurate + Glycerol 3-phosphate + 2 H+  (cytosol)
   Genes: WP_000487685.1 or SA35_RS26150

182. Lysophospholipase L2 (2-acylglycerophosphotidate, n-C14:0), EC 3.1.1.5
   2-tetradecanoyl-sn-glycerol 3-phosphate + H2O → Glycerol 3-phosphate + 2 H+ + tetradecanoate (n-C14:0)  (cytosol)
   Genes: SA35_RS26150 or WP_000487685.1

183. Lysophospholipase L2 (2-acylglycerophosphotidate, n-C14:1), EC 3.1.1.5
   2-tetradec-7-enoyl-sn-glycerol 3-phosphate + H2O → Glycerol 3-phosphate + 2 H+ + tetradecenoate (n-C14:1)  (cytosol)
   Genes: WP_000487685.1 or SA35_RS26150

184. Lysophospholipase L2 (2-acylglycerophosphotidate, n-C16:0), EC 3.1.1.5
   2-hexadecanoyl-sn-glycerol 3-phosphate + H2O → Glycerol 3-phosphate + 2 H+ + Hexadecanoate (n-C16:0)  (cytosol)
   Genes: SA35_RS26150 or WP_000487685.1

185. Lysophospholipase L2 (2-acylglycerophosphotidate, n-C16:1), EC 3.1.1.5
   2-hexadec-9-enoyl-sn-glycerol 3-phosphate + H2O → Glycerol 3-phosphate + 2 H+ + Hexadecenoate (n-C16:1)  (cytosol)
   Genes: SA35_RS26150 or WP_000487685.1

186. Lysophospholipase L2 (2-acylglycerophosphotidate, n-C18:0), EC 3.1.1.5
   2-octadecanoyl-sn-glycerol 3-phosphate + H2O → Glycerol 3-phosphate + 2 H+ + octadecanoate (n-C18:0)  (cytosol)
   Genes: SA35_RS26150 or WP_000487685.1

187. Lysophospholipase L2 (2-acylglycerophosphotidate, n-C18:1), EC 3.1.1.5
   2-octadec-11-enoyl-sn-glycerol 3-phosphate + H2O → Glycerol 3-phosphate + 2 H+ + octadecenoate (n-C18:1)  (cytosol)
   Genes: SA35_RS26150 or WP_000487685.1

188. Lysophospholipase L2 (2-acylglycerophosphoethanolamine, n-C12:0), EC 3.1.1.5
   2-Acyl-sn-glycero-3-phosphoethanolamine (n-C12:0) + H2O → laurate + sn-Glycero-3-phosphoethanolamine + H+  (cytosol)
   Genes: WP_000487685.1 or SA35_RS26150

189. Lysophospholipase L2 (2-acylglycerophosphoethanolamine, n-C14:0), EC 3.1.1.5
   2-Acyl-sn-glycero-3-phosphoethanolamine (n-C14:0) + H2O → sn-Glycero-3-phosphoethanolamine + H+ + tetradecanoate (n-C14:0)  (cytosol)
   Genes: WP_000487685.1 or SA35_RS26150

190. Lysophospholipase L2 (2-acylglycerophosphoethanolamine, n-C14:1), EC 3.1.1.5
   2-Acyl-sn-glycero-3-phosphoethanolamine (n-C14:1) + H2O → sn-Glycero-3-phosphoethanolamine + H+ + tetradecenoate (n-C14:1)  (cytosol)
   Genes: WP_000487685.1 or SA35_RS26150

191. Lysophospholipase L2 (2-acylglycerophosphoethanolamine, n-C16:0), EC 3.1.1.5
   2-Acyl-sn-glycero-3-phosphoethanolamine (n-C16:0) + H2O → sn-Glycero-3-phosphoethanolamine + H+ + Hexadecanoate (n-C16:0)  (cytosol)
   Genes: WP_000487685.1 or SA35_RS26150

192. Lysophospholipase L2 (2-acylglycerophosphoethanolamine, n-C16:1), EC 3.1.1.5
   2-Acyl-sn-glycero-3-phosphoethanolamine (n-C16:1) + H2O → sn-Glycero-3-phosphoethanolamine + H+ + Hexadecenoate (n-C16:1)  (cytosol)
   Genes: WP_000487685.1 or SA35_RS26150

193. Lysophospholipase L2 (2-acylglycerophosphoethanolamine, n-C18:0), EC 3.1.1.5
   2-Acyl-sn-glycero-3-phosphoethanolamine (n-C18:0) + H2O → sn-Glycero-3-phosphoethanolamine + H+ + octadecanoate (n-C18:0)  (cytosol)
   Genes: WP_000487685.1 or SA35_RS26150

194. Lysophospholipase L2 (2-acylglycerophosphoethanolamine, n-C18:1), EC 3.1.1.5
   2-Acyl-sn-glycero-3-phosphoethanolamine (n-C18:1) + H2O → sn-Glycero-3-phosphoethanolamine + H+ + octadecenoate (n-C18:1)  (cytosol)
   Genes: SA35_RS26150 or WP_000487685.1

195. Lysophospholipase L2 (2-acylglycerophosphoglycerol, n-C12:0), EC 3.1.1.5
   2-Acyl-sn-glycero-3-phosphoglycerol (n-C12:0) + H2O → laurate + Glycerophosphoglycerol + H+  (cytosol)
   Genes: SA35_RS26150 or WP_000487685.1

196. Lysophospholipase L2 (2-acylglycerophosphoglycerol, n-C14:0), EC 3.1.1.5
   2-Acyl-sn-glycero-3-phosphoglycerol (n-C14:0) + H2O → Glycerophosphoglycerol + H+ + tetradecanoate (n-C14:0)  (cytosol)
   Genes: SA35_RS26150 or WP_000487685.1

197. Lysophospholipase L2 (2-acylglycerophosphoglycerol, n-C14:1), EC 3.1.1.5
   2-Acyl-sn-glycero-3-phosphoglycerol (n-C14:1) + H2O → Glycerophosphoglycerol + H+ + tetradecenoate (n-C14:1)  (cytosol)
   Genes: WP_000487685.1 or SA35_RS26150

198. Lysophospholipase L2 (2-acylglycerophosphoglycerol, n-C16:0), EC 3.1.1.5
   2-Acyl-sn-glycero-3-phosphoglycerol (n-C16:0) + H2O → Glycerophosphoglycerol + H+ + Hexadecanoate (n-C16:0)  (cytosol)
   Genes: WP_000487685.1 or SA35_RS26150

199. Lysophospholipase L2 (2-acylglycerophosphoglycerol, n-C16:1), EC 3.1.1.5
   2-Acyl-sn-glycero-3-phosphoglycerol (n-C16:1) + H2O → Glycerophosphoglycerol + H+ + Hexadecenoate (n-C16:1)  (cytosol)
   Genes: WP_000487685.1 or SA35_RS26150

200. Lysophospholipase L2 (2-acylglycerophosphoglycerol, n-C18:0), EC 3.1.1.5
   2-Acyl-sn-glycero-3-phosphoglycerol (n-C18:0) + H2O → Glycerophosphoglycerol + H+ + octadecanoate (n-C18:0)  (cytosol)
   Genes: SA35_RS26150 or WP_000487685.1

201. Lysophospholipase L2 (2-acylglycerophosphoglycerol, n-C18:1), EC 3.1.1.5
   2-Acyl-sn-glycero-3-phosphoglycerol (n-C18:1) + H2O → Glycerophosphoglycerol + H+ + octadecenoate (n-C18:1)  (cytosol)
   Genes: SA35_RS26150 or WP_000487685.1

202. Serine-phosphoethanolamine ethanolaminephosphohydrolase
   H2O + Serine phosphoethanolamine ⇌ O-phosphonatoethanaminium(1-) + H+ + L-serine  (cytosol)
   Genes: SA35_RS09295

203. Phosphoethanolamine Cytidyltransferase, EC 2.7.7.14
   CTP + O-phosphonatoethanaminium(1-) + H+ → CDP-ethanolamine(1-) + Diphosphate  (cytosol)
   Genes: SA35_RS13125

204. Alkyl Acylglycerol Phosphoethanolamine Transferase
   1-alkyl 2-acylglycerol + CDP-ethanolamine(1-) + H+ → 1-alkyl 2-acylglycerol 3-phosphoethanolamine + CMP + H2O  (cytosol)
   Genes: SA35_RS09690 or WP_000964138.1

205. S-Adenosyl-L-Methionine:Ethanolamine-Phosphate N-Methyltransferase, EC 2.1.1.103
   S-Adenosyl-L-methionine + O-phosphonatoethanaminium(1-) ⇌ N-methylethanolaminium phosphate(1-) + S-Adenosyl-L-homocysteine + H+  (cytosol)
   Genes: WP_000138962.1

206. CTP:N-methylethanolamine-phosphate cytidylyltransferase
   N-methylethanolaminium phosphate(1-) + CTP + H+ ⇌ CDP-N-methylethanolamine + Diphosphate  (cytosol)
   Genes: WP_000741640.1 or SA35_RS08015

Subsystem: Glycerophospholipid metabolism